One subsystem of EMBL GEMs Fructobacillus durionis DSM 19113, a genome-scale metabolic model of Fructobacillus durionis DSM 19113: 10 reactions and 8 genes.
The model file names no subsystems; reactions are grouped by the subsystem or pathway that their identifiers have in BiGG, VMH, KEGG or MetaCyc, so a group may be only a fragment of its pathway.

1. Aspartate-semialdehyde dehydrogenase, EC 1.2.1.11
   L-Aspartate 4-semialdehyde + Nicotinamide adenine dinucleotide phosphate + Phosphate <-> 4-Phospho-L-aspartate + H+ + Nicotinamide adenine dinucleotide phosphate - reduced  (cytosol)
   Genes: WP_091501640.1

2. Aspartate kinase, EC 2.7.2.4
   L-Aspartate + ATP <-> 4-Phospho-L-aspartate + ADP  (cytosol)
   Genes: WP_091501628.1

3. L-allo-threonine dehydrogenase, EC 1.1.1.381
   L-Allo-threonine + Nicotinamide adenine dinucleotide phosphate <-> L-2-Amino-3-oxobutanoate + H+ + Nicotinamide adenine dinucleotide phosphate - reduced  (cytosol)
   Genes: WP_091502606.1

4. Dihydrodipicolinate synthase
   L-Aspartate 4-semialdehyde + Pyruvate -> 2,3-Dihydrodipicolinate + H+ + 2 H2O  (cytosol)
   Genes: WP_091501635.1

5. Dihydrodipicolinate reductase (NADPH), EC 1.3.1.26
   2,3-Dihydrodipicolinate + H+ + Nicotinamide adenine dinucleotide phosphate - reduced -> Nicotinamide adenine dinucleotide phosphate + 2,3,4,5-Tetrahydrodipicolinate  (cytosol)
   Genes: WP_091501636.1

6. Tetrahydrodipicolinate succinylase, EC 2.3.1.117
   H2O + Succinyl-CoA + 2,3,4,5-Tetrahydrodipicolinate -> Coenzyme A + N-Succinyl-2-L-amino-6-oxoheptanedioate  (cytosol)

7. Succinyldiaminopimelate transaminase, EC 2.6.1.17
   2-Oxoglutarate + N-Succinyl-LL-2,6-diaminoheptanedioate <-> L-Glutamate + N-Succinyl-2-L-amino-6-oxoheptanedioate  (cytosol)

8. Succinyl-diaminopimelate desuccinylase, EC 3.5.1.18
   H2O + N-Succinyl-LL-2,6-diaminoheptanedioate -> LL-2,6-Diaminoheptanedioate + Succinate  (cytosol)
   Genes: WP_091502046.1

9. Diaminopimelate epimerase, EC 5.1.1.7
   LL-2,6-Diaminoheptanedioate <-> Meso-2,6-Diaminoheptanedioate  (cytosol)
   Genes: WP_091501626.1

10. Diaminopimelate decarboxylase, EC 4.1.1.20
   Meso-2,6-Diaminoheptanedioate + H+ -> CO2 + L-Lysine  (cytosol)
   Genes: WP_091501630.1

Subsystem: Threonine and Lysine Metabolism